One subsystem of ModelinRefCondition_dhf_c (bgoli/cbmpy-dev), a genome-scale metabolic model of an organism or community that the file does not name: 3 reactions.
The model file names no subsystems; reactions are grouped by the subsystem or pathway that their identifiers have in BiGG, VMH, KEGG or MetaCyc, so a group may be only a fragment of its pathway.

1. acid phosphatase (FMN), EC 3.1.3.102, 3.1.3.2
   H2O + FMN => Phosphate + Riboflavin  (cytosol)

2. GTP cyclohydrolase II
   3 H2O + GTP => 2 H+ + Diphosphate + Formate + 2,5-Diamino-6-hydroxy-4-(5'-phosphoribosylamino)-pyrimidine  (cytosol)

3. diaminohydroxyphosphoribosylaminopyrimidine deaminase
   H+ + H2O + 2,5-Diamino-6-hydroxy-4-(5'-phosphoribosylamino)-pyrimidine => Ammonium + 5-Amino-6-(5'-phosphoribosylamino)uracil  (cytosol)

Subsystem: Riboflavin metabolism